Path2Models BMID000000142543: Reactions with no subsystem
Organism: Chlamydia psittaci NJ1
10 reactions and 15 genes.

- AH2 + fumarate(2-) <-> succinate(2-) + an oxidized electron acceptor in the intracellular. succinate:acceptor oxidoreductase (EC 1.3.99.1), encoded by B712_1038 or B712_1039 or B712_1040.
- H(+) + 3-methyl-2-oxobutanoate + Enzyme N6-(lipoyl)lysine <-> CO(2) + [Dihydrolipoyllysine-residue (2-methylpropanoyl)transferase] S-(2-methylpropanoyl)dihydrolipoyllysine in the intracellular. 3-methyl-2-oxobutanoate:[dihydrolipoyllysine-residue (2-methylpropanoyl)transferase] lipoyllysine 2-oxidoreductase (decarboxylating, acceptor-2-methylpropanoylating) (EC 1.2.4.4), encoded by B712_0357.
- H(+) + (S)-3-methyl-2-oxovalerate + Enzyme N6-(lipoyl)lysine <-> CO(2) + [Dihydrolipoyllysine-residue (2-methylpropanoyl)transferase] S-(2-methylbutanoyl)dihydrolipoyllysine in the intracellular. (S)-3-Methyl-2-oxopentanoate:[dihydrolipoyllysine-residue (2-methylpropanoyl)transferase] lipoyllysine 2-oxidoreductase (decarboxylating, acceptor-2-methylpropanoylating) (EC 1.2.4.4), encoded by B712_0357.
- H(+) + 4-methyl-2-oxopentanoate + Enzyme N6-(lipoyl)lysine <-> CO(2) + [Dihydrolipoyllysine-residue (2-methylpropanoyl)transferase] S-(3-methylbutanoyl)dihydrolipoyllysine in the intracellular. 4-methyl-2-oxopentanoate:[dihydrolipoyllysine-residue (2-methylpropanoyl)transferase] lipoyllysine 2-oxidoreductase (decarboxylating, acceptor-2-methylpropanoylating) (EC 1.2.4.4), encoded by B712_0357.
- CoA + pyruvate + NAD(+) <-> NADH(2-) + CO(2) + acetyl-CoA(4-) in the intracellular. pyruvate:NAD+ 2-oxidoreductase (CoA-acetylating) (EC 1.2.1.-, 1.2.1.51, 1.2.4.1, 1.8.1.4, 2.3.1.12), encoded by B712_0521 or B712_0522 or B712_0523 or B712_1003.
- acetyl-CoA(4-) + Carboxybiotin-carboxyl-carrier protein <-> malonyl-CoA(5-) + Holo-[carboxylase] in the intracellular. Acetyl-CoA:carbon-dioxide ligase (ADP-forming) (EC 6.4.1.2), encoded by B712_0376 or B712_0412 or B712_0602 or B712_0603.
- ATP + bicarbonate + Holo-[carboxylase] <-> Carboxybiotin-carboxyl-carrier protein + ADP + phosphate in the intracellular. biotin-carboxyl-carrier-protein:carbon-dioxide ligase (ADP-forming) (EC 6.3.4.14), encoded by B712_0603 or B712_0376 or B712_0412 or B712_0602.
- CoA + 2-oxoglutarate + NAD(+) <-> NADH(2-) + CO(2) + succinyl-CoA(5-) in the intracellular. 2-Oxoglutarate dehydrogenase complex (EC 1.2.1.52, 1.2.4.2, 1.8.1.4, 2.3.1.61), encoded by B712_0247 or B712_0458 or B712_0459 or B712_1003.
- 2 H(+) + 2-oxoglutarate + Enzyme N6-(lipoyl)lysine <-> CO(2) + [Dihydrolipoyllysine-residue succinyltransferase] S-succinyldihydrolipoyllysine in the intracellular. 2-oxoglutarate:[dihydrolipoyllysine-residue succinyltransferase]-lipoyllysine 2-oxidoreductase (decarboxylating, acceptor-succinylating) (EC 1.2.4.2), encoded by B712_0247 or B712_0458 or B712_0459 or B712_1003.
- glycine + L-tyrosine zwitterion + L-aspartate(1-) + L-lysinium(1+) + L-threonine zwitterion + L-isoleucine zwitterion + L-leucine zwitterion + L-valine zwitterion + L-argininium(1+) + L-asparagine zwitterion + glutamate(1-) + L-glutamine zwitterion + L-proline + L-histidine zwitterion + L-alanine zwitterion + L-serine + L-cysteine zwitterion + L-methionine zwitterion + L-phenylalanine + L-tryptophan zwitterion + AMP + GMP(3-) + CMP + UMP(2-) + dAMP + dGMP(2-) + dCMP(2-) + dTMP + glycogen + ATP -> ADP + phosphate + biomass in the biomass. BIOMASS_REACTION, no gene assigned.

Genes: B712_1038, B712_1039, B712_1040, B712_0603, B712_0376, B712_0412, B712_0602, B712_0357, B712_0521, B712_0522, B712_0523, B712_1003, B712_0247, B712_0458, B712_0459